1357 (emmaatlls/git_repository_emma): Reactions with no subsystem
Organism: an organism or community that the file does not name
265 reactions and 20 genes.

- 3'-Phosphoadenylylselenate + Reduced thioredoxin -> 2 H+ + Adenosine 3',5'-bisphosphate + Selenite + Oxidized thioredoxin in the cytosol. Phosphoadenylyl selenate reductase  thioredoxin, encoded by (DGOLGJ_00465 and DGOLGJ_02856) or (DGOLGJ_00465 and DGOLGJ_03728) or (DGOLGJ_00465 and DGOLGJ_03972).
- 2 H+ + Nicotinamide adenine dinucleotide - reduced + Ammonia + Pyruvate -> L-Alanine + H2O + Nicotinamide adenine dinucleotide in the cytosol. L-alanine dehydrogenase, encoded by DGOLGJ_00956.
- 0.000223 10-Formyltetrahydrofolate [cytosol] + 0.513689 L-Alanine [cytosol] + 0.000223 S-Adenosyl-L-methionine [cytosol] + 0.295792 L-Arginine [cytosol] + 0.241055 L-Asparagine [cytosol] + 0.241055 L-Aspartate [cytosol] + 54.1248 ATP [cytosol] + 0.005205 Calcium [cytosol] + 0.005205 Chloride [cytosol] + 0.000576 Coenzyme A [cytosol] + 0.0001 Co2+ [cytosol] + 0.133508 CTP [cytosol] + 0.000709 Copper [cytosol] + 0.09158 L-Cysteine [cytosol] + 0.026166 DATP [cytosol] + 0.027017 DCTP [cytosol] + 0.027017 DGTP [cytosol] + 0.026166 DTTP [cytosol] + 0.000223 Flavin adenine dinucleotide oxidized [cytosol] + 0.006715 Fe2+ [cytosol] + 0.007808 Iron (Fe3+) [cytosol] + 0.26316 L-Glutamine [cytosol] + 0.26316 L-Glutamate [cytosol] + 0.612638 Glycine [cytosol] + 0.215096 GTP [cytosol] + 48.6015 H2O [cytosol] + 0.094738 L-Histidine [cytosol] + 0.290529 L-Isoleucine [cytosol] + 0.195193 Potassium [cytosol] + 0.019456 KDO(2)-lipid IV(A) [periplasm] + 0.450531 L-Leucine [cytosol] + 0.343161 L-Lysine [cytosol] + 0.153686 L-Methionine [cytosol] + 0.008675 Magnesium [cytosol] + 0.000223 5,10-Methylenetetrahydrofolate [cytosol] + 0.000691 Manganese [cytosol] + 0.0001 Menaquinol 8 [cytosol] + 0.013894 Two disacharide linked murein units, pentapeptide crosslinked tetrapeptide (A2pm->D-ala) (middle of chain) [periplasm] + 0.001831 Nicotinamide adenine dinucleotide [cytosol] + 0.000447 Nicotinamide adenine dinucleotide phosphate [cytosol] + 0.017868 Phosphatidylethanolamine (dihexadecanoyl, n-C16:0) [cytosol] + 0.045946 Phosphatidylethanolamine (dihexadecanoyl, n-C16:0) [periplasm] + 0.054154 Phosphatidylethanolamine (dihexadec-9enoyl, n-C16:1) [cytosol] + 0.02106 Phosphatidylethanolamine (dihexadec-9enoyl, n-C16:1) [periplasm] + 0.185265 L-Phenylalanine [cytosol] + 0.000223 Protoheme [cytosol] + 0.221055 L-Proline [cytosol] + 0.000223 Pyridoxal 5'-phosphate [cytosol] + 0.000223 Riboflavin C17H20N4O6 [cytosol] + 0.215792 L-Serine [cytosol] + 0.000223 Siroheme [cytosol] + 0.004338 Sulfate [cytosol] + 0.000223 5,6,7,8-Tetrahydrofolate [cytosol] + 0.000223 Thiamine diphosphate [cytosol] + 0.253687 L-Threonine [cytosol] + 0.056843 L-Tryptophan [cytosol] + 0.137896 L-Tyrosine [cytosol] + 0.144104 UTP [cytosol] + 0.423162 L-Valine [cytosol] + 0.000341 Zinc [cytosol] -> 53.95 ADP [cytosol] + 53.95 H+ [cytosol] + 53.9457 Phosphate [cytosol] + 0.773903 Diphosphate [cytosol]. Biomass reaction, no gene assigned.
- Ethanol + Pyrroloquinoline-quinone -> Acetaldehyde + Reduced pyrroloquinoline-quinone in the periplasm. Alcohol dehydrogenase  forward rxn  ethanol   acetaldehyde, encoded by DGOLGJ_00651.
- 2 Hydrogen peroxide -> 2 H2O + O2 in the periplasm. Catalase  periplasm, encoded by DGOLGJ_00963 or DGOLGJ_02889.
- Creatinine + H2O -> Creatine cytosol in the cytosol. Creatinine amidohydrolase (EC 3.5.2.10), encoded by DGOLGJ_03077. MetaNetX MNXR96915.
- Dihydromonapterin + H+ + Nicotinamide adenine dinucleotide - reduced -> Nicotinamide adenine dinucleotide + Tetrahydromonapterin in the cytosol. Dihydromonapterin reductase, encoded by DGOLGJ_00719.
- 1,4-Dihydroxy-2-naphthoate + Nicotinamide adenine dinucleotide + All-trans-Octaprenyl diphosphate -> 2-Demethylmenaquinone 8 + CO2 + Nicotinamide adenine dinucleotide - reduced + Diphosphate in the cytosol. 1 4 dihydroxy 2 naphthoate octaprenyltransferase, no gene assigned.
- Fumarate + H+ + Nicotinamide adenine dinucleotide - reduced -> Nicotinamide adenine dinucleotide + Succinate in the cytosol. Fumarate reductase NADH, encoded by DGOLGJ_04797.
- Glyoxylate + 2 H+ + Nicotinamide adenine dinucleotide - reduced + Ammonia -> Glycine + H2O + Nicotinamide adenine dinucleotide in the cytosol. Glycine oxidoreductase (NADH), encoded by DGOLGJ_00956.
- H+ + Bicarbonate <-> Carbonic acid in the cytosol. Carboxylic acid dissociation, spontaneous (no gene). MetaNetX MNXR138494.
- Hydrogen peroxide + H+ + Nicotinamide adenine dinucleotide - reduced -> 2 H2O + Nicotinamide adenine dinucleotide in the cytosol. NADH peroxidase (EC 1.11.1.1), encoded by DGOLGJ_02212 and DGOLGJ_02213. Rhea 18509, 18510; KEGG R00090; MetaNetX MNXR101879.
- H+ + Nicotinamide adenine dinucleotide - reduced + O2 -> Hydrogen peroxide + Nicotinamide adenine dinucleotide in the cytosol. NADH oxidase (EC 1.6.3.1, 1.6.3.3), encoded by DGOLGJ_02829. Rhea 11264, 11265; KEGG R07171; MetaNetX MNXR102010.
- L Ornithine -> H+ + Ammonia + L-Proline in the cytosol. Ornithine cyclodeaminase, encoded by DGOLGJ_04084.
- 2-(alpha-Hydroxyethyl)thiamine diphosphate <-> Acetaldehyde + Thiamine diphosphate in the cytosol. PDC, no gene assigned.
- 2 H+ + Pyruvate + Thiamine diphosphate -> 2-(alpha-Hydroxyethyl)thiamine diphosphate + CO2 in the cytosol. Pyruvate acetaldehydetransferase (decarboxylating), encoded by DGOLGJ_00363.
- 2-(alpha-Hydroxyethyl)thiamine diphosphate + 2-Oxobutanoate -> (S)-2-Aceto-2-hydroxybutanoate + H+ + Thiamine diphosphate in the cytosol. 2-aceto-2-hydroxybutanoate synthase, encoded by DGOLGJ_00363.
- 2-(alpha-Hydroxyethyl)thiamine diphosphate + Pyruvate -> (S)-2-Acetolactate + H+ + Thiamine diphosphate in the cytosol. Acetolactate synthase, encoded by DGOLGJ_00363.
- O2 + L-Phenylalanine -> CO2 + H2O + 2 Phenylacetamide in the cytosol. L-phenylalanine oxidoreductase (decarboxylating), no gene assigned.
- H2O + 2 Phenylacetamide -> H+ + Ammonia + Phenylacetic acid in the cytosol. Amidase, encoded by DGOLGJ_04516.
- 1,4-alpha-D-glucan <-> in the extracellular space. 1,4-alpha-D-glucan exchange (EC 2.4.1.161), no gene assigned.
- 2-Aminoethylphosphonate <-> in the extracellular space. EX_2ameph_e, no gene assigned.
- 2-Dehydro-3-deoxy-D-gluconate <-> in the extracellular space. 2-Dehydro-3-deoxy-D-gluconate exchange, no gene assigned.
- N 2 methyl 3 5 dinitrophenyl 4 methyl 3 5 dinitroaniline <-> in the extracellular space. N  2 methyl 3 5 dinitrophenyl  4 methyl 3 5 dinitroaniline exchange, no gene assigned.
- 3,4-Dihydroxybenzoate <-> in the extracellular space. EX 34dhbz LPAREN e RPAREN, no gene assigned.
- N N bis 3 5 dinitrotolyl amine <-> in the extracellular space. N N bis 3 5 dinitrotolyl  amine exchange, no gene assigned.
- 3 Hydroxy 4 acetylthiobutanoic acid <-> in the extracellular space. 3 Hydroxy 4 acetylthiobutanoic acid exchange, no gene assigned.
- 3-Methylbutanoic acid <-> in the extracellular space. 3-Methylbutanoic acid exchange, no gene assigned.
- 4-Hydroxy-benzyl alcohol <-> in the extracellular space. 4-Hydroxy-benzyl alcohol exchange, no gene assigned.
- 4-Hydroxybenzaldehyde <-> in the extracellular space. 4-Hydroxybenzaldehyde exchange, no gene assigned.
- 4-Hydroxybenzoate <-> in the extracellular space. EX 4hbz LPAREN e RPAREN, no gene assigned.
- 4-Hydroxyphenylacetate <-> in the extracellular space. 4 hydroxyphenylacetate exchange, no gene assigned.
- 5-Aminopentanoate <-> in the extracellular space. 5 Aminopentanoate exchange, no gene assigned.
- 6 acetylthiohexanoic acid <-> in the extracellular space. 6 acetylthiohexanoic acid exchange, no gene assigned.
- L-alanine-L-glutamate <-> in the extracellular space. L-alanine-L-glutamate exchange, no gene assigned.
- Acetate <-> in the extracellular space. Acetate exchange, no gene assigned.
- Acetoacetate <-> in the extracellular space. Acetoacetate exchange, no gene assigned.
- Acetaldehyde <-> in the extracellular space. Acetaldehyde exchange, no gene assigned.
- N-Acetyl-D-glucosamine <-> in the extracellular space. N-Acetyl-D-glucosamine exchange, no gene assigned.
- Cis-Aconitate <-> in the extracellular space. Cisaconitate exchange, no gene assigned.
- R Acetoin <-> in the extracellular space. EX actn R LPAREN e RPAREN, no gene assigned.
- Adenine <-> in the extracellular space. Adenine exchange, no gene assigned.
- Adenosine <-> in the extracellular space. Adenosine exchange, no gene assigned.
- 2-Oxoglutarate <-> in the extracellular space. 2-Oxoglutarate exchange, no gene assigned.
- L-Alanine <-> in the extracellular space. L-Alanine exchange, no gene assigned.
- L alaninylhistidine <-> in the extracellular space. L alaninylhistidine exchange, no gene assigned.
- L alaninylleucine <-> in the extracellular space. L alaninylleucine exchange, no gene assigned.
- L alaninylthreonine <-> in the extracellular space. L alaninylthreonine exchange, no gene assigned.
- L alaninyltryptophan <-> in the extracellular space. L alaninyltryptophan exchange, no gene assigned.
- Alginate 1 units of acetylated D mannuronate and 4 units ofL guluronate <-> in the extracellular space. Alginate  1 units of acetylated D mannuronate and 4 units of L guluronate  exchange, no gene assigned.
- Alginate 2 units of acetylated D mannuronate and 3 units ofL guluronate <-> in the extracellular space. Alginate  2 units of acetylated D mannuronate and 3 units of L guluronate  exchange, no gene assigned.
- Alginate 3 units of acetylated D mannuronate and 2 units ofL guluronate <-> in the extracellular space. Alginate  3 units of acetylated D mannuronate and 2 units of L guluronate  exchange, no gene assigned.
- Alginate 4 units of acetylated D mannuronate and one unit ofL guluronate <-> in the extracellular space. Alginate  4 units of acetylated D mannuronate and one unit of L guluronate  exchange, no gene assigned.
- Alginate 5 units of D mannuronate completelly acetylated <-> in the extracellular space. Alginate  5 units of  D mannuronate completelly acetylated  exchange, no gene assigned.
- Allantoin <-> in the extracellular space. Allantoin exchange, no gene assigned.
- D Arabinose <-> in the extracellular space. D Arabinose exchange, no gene assigned.
- Arbutin 6-phosphate <-> in the extracellular space. 4-Hydroxy-benzyl alcohol exchange, no gene assigned.
- Arbutin <-> in the extracellular space. Arbutin exchange, no gene assigned.
- L-Arginine <-> in the extracellular space. L-Arginine exchange, no gene assigned.
- L-Asparagine <-> in the extracellular space. L-Asparagine exchange, no gene assigned.
- Arsenite <-> in the extracellular space. Arsenite exchange, no gene assigned.
- Arsenate <-> in the extracellular space. Arsenate exchange, no gene assigned.
- L-Aspartate <-> in the extracellular space. L-Aspartate exchange, no gene assigned.
- Beta Alaninamide <-> in the extracellular space. Beta Alaninamide exchange, no gene assigned.
- Butyrate (n-C4:0) <-> in the extracellular space. Butyrate (n-C4:0) exchange, no gene assigned.
- Butanesulfonate <-> in the extracellular space. Butanesulfonate exchange, no gene assigned.
- Butanesulfonate <-> in the extracellular space. Butanesulfonate exchange, no gene assigned.
- Benzoate <-> in the extracellular space. Benzoate exchange, no gene assigned.
- Calcium <-> in the extracellular space. Calcium exchange (EC 3.6.3.8), no gene assigned.
- L-Carnosine <-> in the extracellular space. Exchange reaction for carnosine, no gene assigned.
- Choline <-> in the extracellular space. Choline exchange, no gene assigned.
- Choline sulfate <-> in the extracellular space. EX chols LPAREN e RPAREN, no gene assigned.
- Chorismate <-> in the extracellular space. Chorismate exchange, no gene assigned.
- Chsterol c <-> in the extracellular space. Cholesterol exchange, no gene assigned.
- Citrate <-> in the extracellular space. Citrate exchange, no gene assigned.
- Chloride <-> in the extracellular space. Chloride exchange, no gene assigned.
- CO2 <-> in the extracellular space. CO2 exchange, no gene assigned.
- Carbon monoxide <-> in the extracellular space. EX co LPAREN e RPAREN, no gene assigned.
- Co2+ <-> in the extracellular space. Co2+ exchange, no gene assigned.
- Creatine cytosol <-> in the extracellular space. Creatine exchange, no gene assigned.
- L-Carnitine <-> in the extracellular space. L-Carnitine exchange, no gene assigned.
- Creatinine <-> in the extracellular space. Exchange of Creatinine, no gene assigned.
- Cytosine <-> in the extracellular space. Cytosine exchange, no gene assigned.
- Copper <-> in the extracellular space. Cu2+ exchange, no gene assigned.
- Cu+ <-> in the extracellular space. Cu+ exchange, no gene assigned.
- Hydrogen cyanide <-> in the extracellular space. Hydrogen cyanide exchange, no gene assigned.
- L-Cysteine <-> in the extracellular space. L-Cysteine exchange, no gene assigned.
- 2,3-dihydroxybenzoate <-> in the extracellular space. EX_d23hb_e, no gene assigned.
- Deoxyadenosine <-> in the extracellular space. Deoxyadenosine exchange, no gene assigned.
- Decanoate (n-C10:0) <-> in the extracellular space. Decanoate (n-C10:0) exchange, no gene assigned.
- Dodecanoate (n-C12:0) <-> in the extracellular space. Dodecanoate (n-C12:0) exchange, no gene assigned.
- Dimmer of D mannuronate <-> in the extracellular space. Dimmer of D mannuronate exchange, no gene assigned.
- Dimethyl sulfone <-> in the extracellular space. Dimethyl sulfone exchange, no gene assigned.
- Ethanesulfonate <-> in the extracellular space. Ethanesulfonate exchange, no gene assigned.
- Ethanesulfonate <-> in the extracellular space. Ethanesulfonate exchange, no gene assigned.
- Ethanol <-> in the extracellular space. Ethanol exchange, no gene assigned.
- Formaldehyde <-> in the extracellular space. Formaldehyde exchange, no gene assigned.
- Fe2+ <-> in the extracellular space. Fe2+ exchange, no gene assigned.
- Iron (Fe3+) <-> in the extracellular space. Fe3+ exchange, no gene assigned.
- Fe(III)dicitrate <-> in the extracellular space. Fe(III)dicitrate exchange, no gene assigned.
- Iron III chelated mycobactin T <-> in the extracellular space. Iron III  chelated mycobactin T exchange, no gene assigned.
- Ferrypyoverdine P putida KT2440 specific <-> in the extracellular space. Ferrypyoverdine  P putida KT2440 specific  exchange, no gene assigned.
- Formate <-> in the extracellular space. Formate exchange, no gene assigned.
- D-Fructose <-> in the extracellular space. D-Fructose exchange, no gene assigned.
- L-fuculose <-> in the extracellular space. EX_fuc_e, no gene assigned.
- Sn-Glycero-3-phosphocholine <-> in the extracellular space. Sn-Glycero-3-phosphocholine exchange, no gene assigned.
- Glycerophosphoglycerol <-> in the extracellular space. Glycerophosphoglycerol exchange, no gene assigned.
- Glycerophosphoserine <-> in the extracellular space. Glycerophosphoserine exchange, no gene assigned.
- D-Galactose <-> in the extracellular space. D-Galactose exchange, no gene assigned.
- D-Galacturonate <-> in the extracellular space. D-Galacturonate exchange, no gene assigned.
- D-Glucosamine <-> in the extracellular space. D-Glucosamine exchange, no gene assigned.
- D-Glucose <-> in the extracellular space. D-Glucose exchange, no gene assigned.
- D-Glucuronate <-> in the extracellular space. D-Glucuronate exchange, no gene assigned.
- L-Glutamine <-> in the extracellular space. L-Glutamine exchange, no gene assigned.
- L-Glutamate <-> in the extracellular space. L-Glutamate exchange, no gene assigned.
- Glutarate <-> in the extracellular space. Glutarate exchange, no gene assigned.
- Glycine <-> in the extracellular space. Glycine exchange, no gene assigned.
- Glycine betaine <-> in the extracellular space. Glycine betaine exchange, no gene assigned.
- Glycerol 3-phosphate <-> in the extracellular space. Glycerol 3-phosphate exchange, no gene assigned.
- Glycerol <-> in the extracellular space. Glycerol exchange, no gene assigned.
- Glycolate <-> in the extracellular space. Glycolate exchange, no gene assigned.
- Glycol <-> in the extracellular space. Glycol exchange, no gene assigned.
- L glycinylglutamine <-> in the extracellular space. L glycinylglutamine exchange, no gene assigned.
- L glycinylglutamate <-> in the extracellular space. L glycinylglutamate exchange, no gene assigned.
- Glycylglycine <-> in the extracellular space. Exchange reaction for glycylglycine, no gene assigned.
- L Glycinylmethionine <-> in the extracellular space. L Glycinylmethionine exchange, no gene assigned.
- Glycylphenylalanine <-> in the extracellular space. Exchange reaction for glycylphenylalaine, no gene assigned.
- L glycinylserine <-> in the extracellular space. L glycinylserine exchange, no gene assigned.
- Guanosine <-> in the extracellular space. Guanosine exchange, no gene assigned.
- Reduced glutathione <-> in the extracellular space. Reduced glutathione exchange, no gene assigned.
- Guanine <-> in the extracellular space. Guanine exchange, no gene assigned.
- Hydrogen <-> in the extracellular space. H2 exchange, no gene assigned.
- Hydrogen peroxide <-> in the extracellular space. Hydrogen peroxide exchange, no gene assigned.
- H2O <-> in the extracellular space. H2O exchange, no gene assigned.
- Hydrogen sulfide <-> in the extracellular space. Hydrogen sulfide exchange, no gene assigned.
- H+ <-> in the extracellular space. H+ exchange, no gene assigned.
- Hexadecanoate (n-C16:0) <-> in the extracellular space. Hexadecanoate (n-C16:0) exchange, no gene assigned.
- Hexadecenoate (n-C16:1) <-> in the extracellular space. Hexadecenoate (n-C16:1) exchange, no gene assigned.
- Hexanesulfonate <-> in the extracellular space. Hexanesulfonate exchange, no gene assigned.
- 3-[(3aS,4S,5R,7aS)-5-hydroxy-7a-methyl-1-oxo-octahydro-1H-indene-4-carboxylate <-> in the extracellular space. EX_hia_e, no gene assigned.
- L-Histidine <-> in the extracellular space. L-Histidine exchange, no gene assigned.
- L histidinylglycine <-> in the extracellular space. L histidinylglycine exchange, no gene assigned.
- L histidinylhistidine <-> in the extracellular space. L histidinylhistidine exchange, no gene assigned.
- L-Homoserine <-> in the extracellular space. L-Homoserine exchange, no gene assigned.
- Heptanoate <-> in the extracellular space. Heptanoate exchange, no gene assigned.
- Hexanoate (n-C6:0) <-> in the extracellular space. Hexanoate (n-C6:0) exchange, no gene assigned.
- Hypoxanthine <-> in the extracellular space. Hypoxanthine exchange, no gene assigned.
- Isocitrate <-> in the extracellular space. Isocitrate exchange, no gene assigned.
- L-Isoleucine <-> in the extracellular space. L-Isoleucine exchange, no gene assigned.
- Indole 3 acetate <-> in the extracellular space. EX ind3ac LPAREN e RPAREN, no gene assigned.
- Indole <-> in the extracellular space. Indole exchange, no gene assigned.
- Myo-Inositol <-> in the extracellular space. Myo-Inositol exchange, no gene assigned.
- Inosine <-> in the extracellular space. Inosine exchange, no gene assigned.
- Isethionic acid <-> in the extracellular space. Isethionic acid exchange, no gene assigned.
- Isethionate <-> in the extracellular space. Isethionate exchange, no gene assigned.
- Potassium <-> in the extracellular space. K+ exchange, no gene assigned.
- D-Lactate <-> in the extracellular space. D-lactate exchange, no gene assigned.
- L-Lactate <-> in the extracellular space. L-Lactate exchange, no gene assigned.
- L-Leucine <-> in the extracellular space. L-Leucine exchange, no gene assigned.
- Leucylleucine <-> in the extracellular space. Exchange reaction for leucylleucine, no gene assigned.
- Linoleic acid (all cis C18:2) n-6 <-> in the extracellular space. Linoleic acid (all cis C18:2) exchange, no gene assigned.
- D-Lysine <-> in the extracellular space. D Lysine exchange, no gene assigned.
- L-Lysine <-> in the extracellular space. L-Lysine exchange, no gene assigned.
- M-Xylene <-> in the extracellular space. EX m xyl LPAREN e RPAREN, no gene assigned.
- L-Malate <-> in the extracellular space. L-Malate exchange, no gene assigned.
- D-Mannose <-> in the extracellular space. D-Mannose exchange, no gene assigned.
- D Mannuronate <-> in the extracellular space. D Mannuronate exchange, no gene assigned.
- Mycobactin T <-> in the extracellular space. Mycobactin T exchange, no gene assigned.
- Methanol <-> in the extracellular space. Methanol exchange, no gene assigned.
- D-Methionine <-> in the extracellular space. D-Methionine exchange, no gene assigned.
- L-Methionine <-> in the extracellular space. L-Methionine exchange, no gene assigned.
- Magnesium <-> in the extracellular space. Mg exchange, no gene assigned.
- Manganese <-> in the extracellular space. Mn2+ exchange, no gene assigned.
- D-Mannitol <-> in the extracellular space. D-Mannitol exchange, no gene assigned.
- Molybdate <-> in the extracellular space. Molybdate exchange, no gene assigned.
- Methanesulfonate <-> in the extracellular space. Methanesulfonate exchange, no gene assigned.
- Ammonium <-> in the extracellular space. Ammonia exchange, no gene assigned.
- Nitrite <-> in the extracellular space. Nitrite exchange, no gene assigned.
- Nitrate <-> in the extracellular space. Nitrate exchange, no gene assigned.
- Nitric oxide <-> in the extracellular space. Nitric oxide exchange, no gene assigned.
- Nonanoate <-> in the extracellular space. Nonanoate exchange, no gene assigned.
- O2 <-> in the extracellular space. O2 exchange, no gene assigned.
- Oxaloacetate <-> in the extracellular space. Oxaloacetate exchange (EC 5.3.2.2), no gene assigned.
- Octadecanoate (n-C18:0) <-> in the extracellular space. Octadecanoate (n-C18:0) exchange, no gene assigned.
- Octadecenoate (n-C18:1) <-> in the extracellular space. Octadecenoate (n-C18:1) exchange, no gene assigned.
- Octanoate (n-C8:0) <-> in the extracellular space. Octanoate (n-C8:0) exchange, no gene assigned.
- D-Ornithine <-> in the extracellular space. Exchange of Ornithine, no gene assigned.
- Ornithine <-> in the extracellular space. Ornithine exchange, no gene assigned.
- Orotate <-> in the extracellular space. Orotate exchange, no gene assigned.
- Oxalate <-> in the extracellular space. Oxalate exchange, no gene assigned.
- P-methyltoluene <-> in the extracellular space. EX p xyl LPAREN e RPAREN, no gene assigned.
- Phenylacetic acid <-> in the extracellular space. Phenylacetic acid exchange, no gene assigned.
- Phenylethyl alcohol <-> in the extracellular space. Phenylethyl alcohol exchange, no gene assigned.
- Phenethylamine <-> in the extracellular space. Phenethylamine exchange, no gene assigned.
- Pentanesulfonate <-> in the extracellular space. EX pentso3 LPAREN e RPAREN, no gene assigned.
- L-Phenylalanine <-> in the extracellular space. L-Phenylalanine exchange, no gene assigned.
- 10 Phenyldecanoic acid <-> in the extracellular space. 10 Phenyldecanoic acid exchange, no gene assigned.
- 7 Phenylheptanoic acid <-> in the extracellular space. 7 Phenylheptanoic acid exchange, no gene assigned.
- 6 Phenylhexanoic acid <-> in the extracellular space. 6 Phenylhexanoic acid exchange, no gene assigned.
- Protoheme <-> in the extracellular space. Protoheme exchange, no gene assigned.
- 9 Phenylnonanoic acid <-> in the extracellular space. 9 Phenylnonanoic acid exchange, no gene assigned.
- 8 Phenyloctanoic acid <-> in the extracellular space. 8 Phenyloctanoic acid exchange, no gene assigned.
- 5 phenylvaleric acid <-> in the extracellular space. 5 phenylvaleric acid exchange, no gene assigned.
- Phosphate <-> in the extracellular space. Phosphate exchange, no gene assigned.
- (R)-Pantothenate <-> in the extracellular space. (R)-Pantothenate exchange, no gene assigned.
- Propionate (n-C3:0) <-> in the extracellular space. Propionate exchange, no gene assigned.
- Propanoyl phosphate <-> in the extracellular space. Propanoyl phosphate exchange, no gene assigned.
- Diphosphate <-> in the extracellular space. Diphosphate exchange, no gene assigned.
- 1-Propanol <-> in the extracellular space. Propanol exchange, no gene assigned.
- Beta 1 4 glycosidic 1 beta D mannuronic 4L guluronic acid <-> in the extracellular space. Beta 1 4 glycosidic  1  beta D mannuronic  4  L guluronic acid exchange, no gene assigned.
- Beta 1 4 glycosidic 2 beta D mannuronic 3L guluronic acid <-> in the extracellular space. Beta 1 4 glycosidic  2  beta D mannuronic  3  L guluronic acid exchange, no gene assigned.
- Beta 1 4 glycosidic 3 beta D mannuronic 2L guluronic acid <-> in the extracellular space. Beta 1 4 glycosidic  3  beta D mannuronic  2  L guluronic acid exchange, no gene assigned.
- Beta 1 4 glycosidic 4 beta D mannuronic 1L guluronic acid <-> in the extracellular space. Beta 1 4 glycosidic  4  beta D mannuronic  1  L guluronic acid exchange, no gene assigned.
- Prealginate KT2440 beta 1 4 linked copolymers of bL guluronic acid 5 units <-> in the extracellular space. Prealginate KT2440   beta 1 4  linked copolymers of  b L guluronic acid 5 units  exchange, no gene assigned.
- L-Proline <-> in the extracellular space. L-Proline exchange, no gene assigned.
- L-Prolinylglycine <-> in the extracellular space. L-Prolinylglycine exchange, no gene assigned.
- Pentanoate <-> in the extracellular space. Pentanoate exchange, no gene assigned.
- Putrescine <-> in the extracellular space. Putrescine exchange, no gene assigned.
- Petroselaidic acid <-> in the extracellular space. Petroselaidic acid exchange, no gene assigned.
- Pyoverdine P putida specific <-> in the extracellular space. Pyoverdine  P putida specific  exchange, no gene assigned.
- Pyruvate <-> in the extracellular space. Pyruvate exchange, no gene assigned.
- D-Ribose <-> in the extracellular space. D-Ribose exchange, no gene assigned.
- Salmochelin-S2 <-> in the extracellular space. Salmochelin-S2 Exchange, no gene assigned.
- Salmochelin-S2-Fe-III <-> in the extracellular space. Salmochelin-S2-Fe-III Exchange, no gene assigned.
- Salmochelin-S4 <-> in the extracellular space. Salmochelin S4 exchange, no gene assigned.
- Salmochelin-S4-Fe-III <-> in the extracellular space. Salmochelin S4 Fe III exchange, no gene assigned.
- Selenate <-> in the extracellular space. Selenate exchange, no gene assigned.
- L-Serine <-> in the extracellular space. L-Serine exchange, no gene assigned.
- Siroheme <-> in the extracellular space. Siroheme exchange, no gene assigned.
- Shikimate <-> in the extracellular space. Shikimate exchange, no gene assigned.
- Selenite <-> in the extracellular space. Selenite exchange, no gene assigned.
- Sulfite <-> in the extracellular space. Sulfite exchange, no gene assigned.
- Sulfate <-> in the extracellular space. Sulfate exchange, no gene assigned.
- Spermidine <-> in the extracellular space. Spermidine exchange, no gene assigned.
- Staphyloferrin A <-> in the extracellular space. EX_stfrnA_e, no gene assigned.
- Sucrose <-> in the extracellular space. Sucrose exchange, no gene assigned.
- Sulfoacetate <-> in the extracellular space. Sulfoacetate exchange, no gene assigned.
- Sulfoacetate <-> in the extracellular space. Sulfoacetate exchange, no gene assigned.
- Taurine <-> in the extracellular space. Taurine exchange, no gene assigned.
- Thiocyanate <-> in the extracellular space. Thiocyanate exchange, no gene assigned.
- L-Threonine <-> in the extracellular space. L-Threonine exchange, no gene assigned.
- Thymine <-> in the extracellular space. Thymine exchange, no gene assigned.
- Trimmer of D mannuronate <-> in the extracellular space. Trimmer of D mannuronate exchange, no gene assigned.
- 2 4 6 Trinitrotoluene <-> in the extracellular space. 2 4 6 Trinitrotoluene exchange, no gene assigned.
- Toluene <-> in the extracellular space. EX tol LPAREN e RPAREN, no gene assigned.
- Alpha,alpha'-Trehalose 6-phosphate <-> in the extracellular space. Alpha,alpha'-Trehalose 6-phosphate exchange, no gene assigned.
- Trehalose <-> in the extracellular space. Trehalose exchange, no gene assigned.
- L-Tryptophan <-> in the extracellular space. L-Tryptophan exchange, no gene assigned.
- Thiosulfate <-> in the extracellular space. Thiosulfate exchange, no gene assigned.
- Tetradecanoate (n-C14:0) <-> in the extracellular space. Tetradecanoate (n-C14:0) exchange, no gene assigned.
- Tetradecenoate (n-C14:1) <-> in the extracellular space. Tetradecenoate (n-C14:1) exchange, no gene assigned.
- L-Tyrosine <-> in the extracellular space. L-Tyrosine exchange, no gene assigned.
- UMP <-> in the extracellular space. UMP exchange, no gene assigned.
- Uracil <-> in the extracellular space. Uracil exchange, no gene assigned.
- Urate <-> in the extracellular space. Urate exchange, no gene assigned.
- Uridine <-> in the extracellular space. Uridine exchange, no gene assigned.
- Vaccenic acid <-> in the extracellular space. Vaccenic acid exchange, no gene assigned.
- D Valine <-> in the extracellular space. D Valine exchange, no gene assigned.
- L-Valine <-> in the extracellular space. L-Valine exchange, no gene assigned.
- Vanillate <-> in the extracellular space. EX vanlt LPAREN e RPAREN, no gene assigned.
- Xanthine <-> in the extracellular space. Xanthine exchange, no gene assigned.
- Xanthosine <-> in the extracellular space. Xanthosine exchange, no gene assigned.
- Zinc <-> in the extracellular space. Zinc exchange, no gene assigned.
- 3'-Phosphoadenylylselenate + Glutaredoxin (reduced) -> Glutaredoxin (oxidized) + 2 H+ + Adenosine 3',5'-bisphosphate + Selenite in the cytosol. Phosphoadenylyl selenate reductase  glutaredoxin, encoded by (DGOLGJ_00465 and DGOLGJ_01430) or (DGOLGJ_00465 and DGOLGJ_03858).
- Glutaredoxin (oxidized) + 2 Reduced glutathione -> Glutaredoxin (reduced) + Oxidized glutathione in the cytosol. Glutaredoxin reductase (EC 1.8.4.2), encoded by DGOLGJ_01430 or DGOLGJ_03858 or DGOLGJ_04836. MetaNetX MNXR100431.

Genes: DGOLGJ_00363, DGOLGJ_00465, DGOLGJ_02856, DGOLGJ_03728, DGOLGJ_03972, DGOLGJ_01430, DGOLGJ_03858, DGOLGJ_00956, DGOLGJ_00651, DGOLGJ_04516, DGOLGJ_00963, DGOLGJ_02889, DGOLGJ_03077, DGOLGJ_00719, DGOLGJ_04797, DGOLGJ_04836, DGOLGJ_02212, DGOLGJ_02213, DGOLGJ_02829, DGOLGJ_04084